AGORA2 Rahnella aquatilis DLL7529: CoA synthesis
Organism: Rahnella aquatilis DLL7529
11 reactions and 11 genes.

1. 3-methyl-2-oxobutanoate hydroxymethyltransferase (MOHMT), EC 2.1.2.11
   3-methyl-2-oxobutanoate + H2O + 5,10-Methylenetetrahydrofolate -> 2-Dehydropantoate + 5,6,7,8-Tetrahydrofolate  (cytosol)
   Genes: C2125_RS03780

2. 2 dehydropantoate 2 reductase (DPRr), EC 1.1.1.169
   2-Dehydropantoate + H+ + NADPH <-> NADP+ + (R)-Pantoate  (cytosol)
   Genes: C2125_RS16105 or (C2125_RS05145 or C2125_RS01915)

3. pantothenate synthase (PANTS), EC 6.3.2.1
   beta-alanine + ATP + (R)-Pantoate -> AMP + H+ + (R)-Pantothenate + Diphosphate  (cytosol)
   Genes: C2125_RS03775

4. Pantothenate Kinase (PNTK), EC 2.7.1.33
   ATP + (R)-Pantothenate -> D-4-Phosphopantothenate + ADP + H+  (cytosol)
   Genes: C2125_RS18340

5. Phosphopantothenate-Cysteine Ligase (PPNCL3), EC 6.3.2.-, 6.3.2.5
   D-4-Phosphopantothenate + ATP + L-cysteine -> N-((R)-4-Phosphopantothenoyl)-L-cysteine + AMP + H+ + Diphosphate  (cytosol)
   Genes: C2125_RS12750

6. Phosphopantothenoylcysteine Decarboxylase (PPCDC), EC 4.1.1.36
   N-((R)-4-Phosphopantothenoyl)-L-cysteine + H+ -> CO2 + Pantetheine 4-phosphate  (cytosol)
   Genes: C2125_RS12750 and C2125_RS12750

7. Phosphopantetheine Adenylyltransferase (Ec 2.7.7.3) (PTPAT)
   ATP + H+ + Pantetheine 4-phosphate -> Dephospho-CoA + Diphosphate  (cytosol)
   Genes: C2125_RS12720

8. Dephospho Coenzyme A Kinase (DPCOAK), EC 2.7.1.24
   ATP + Dephospho-CoA -> ADP + CoA + H+  (cytosol)
   Genes: C2125_RS03490

9. (R)-4-Phosphopantothenate:L-Cysteine Ligase Ec:6.3.2.5 (r0671)
   D-4-Phosphopantothenate + CTP + L-cysteine -> N-((R)-4-Phosphopantothenoyl)-L-cysteine + CMP + H+ + Diphosphate  (cytosol)
   Genes: C2125_RS12750

10. acyl-carrier protein synthase (ACPS1), EC 2.7.8.7
   apoprotein + CoA -> acyl carrier protein + H+ + adenosine 3,5-bismonophosphate(4-)  (cytosol)
   Genes: C2125_RS02230

11. [acyl-carrier-protein] phosphodiesterase (ACPpds), EC 3.1.4.14
   acyl carrier protein + H2O -> apoprotein + H+ + Pantetheine 4-phosphate  (cytosol)
   Genes: C2125_RS02010

Genes: C2125_RS02230, C2125_RS02010, C2125_RS03490, C2125_RS16105, C2125_RS05145, C2125_RS01915, C2125_RS03780, C2125_RS03775, C2125_RS18340, C2125_RS12750, C2125_RS12720